KBase model GCF_000816085.1: Ubiquinone and other terpenoid-quinone biosynthesis
Organism: Staphylococcus hyicus
15 reactions and 9 genes.
The model file names no subsystems; reactions are grouped by the subsystem or pathway that their identifiers have in BiGG, VMH, KEGG or MetaCyc, so a group may be only a fragment of its pathway.

1. L-Tyrosine:2-oxoglutarate aminotransferase (rxn00527_c0), EC 2.6.1.1, 2.6.1.5, 2.6.1.57
   2-Oxoglutarate + L-Tyrosine <=> L-Glutamate + p-hydroxyphenylpyruvate  (cytosol)
   Genes: SHYC_RS04055 or (hisC [SHYC_RS09850] and SHYC_RS01635)

2. Chorismate hydroxymutase (rxn01258_c0), EC 5.4.4.2, 5.4.99.6
   Chorismate <=> Isochorismate  (cytosol)
   Genes: SHYC_RS08905 or SHYC_RS08905

3. 2-succinyl-5-enolpyruvyl-6-hydroxy-3-cyclohexene-1-carboxylate synthase (rxn11702_c0), EC 2.2.1.9
   2-Oxoglutarate + H+ + Isochorismate => CO2 + 2-Succinyl-5-enolpyruvyl-6-hydroxy-3-cyclohexene-1-carboxylate  (cytosol)
   Genes: menD [SHYC_RS08900]

4. 2-succinyl-6-hydroxy-2,4-cyclohexadiene-1-carboxylate synthase (rxn11703_c0), EC 4.2.99.20
   2-Succinyl-5-enolpyruvyl-6-hydroxy-3-cyclohexene-1-carboxylate => Pyruvate + SHCHC  (cytosol)
   Genes: menH [SHYC_RS08895]

5. (1R,6R)-6-hydroxy-2-succinylcyclohexa-2,4-diene-1-carboxylate hydrolyase (2-succinylbenzoate-forming) (rxn02832_c0), EC 4.2.1.113
   SHCHC => H2O + Succinylbenzoate  (cytosol)
   Genes: menC [SHYC_RS05500]

6. O-Succinylbenzoate:CoA ligase (AMP-forming) (rxn02831_c0), EC 6.2.1.26
   ATP + CoA + Succinylbenzoate => PPi + AMP + H+ + Succinylbenzoyl-CoA  (cytosol)
   Genes: menE [SHYC_RS05495]

7. O-Succinylbenzoyl-CoA 1,4-dihydroxy-2-naphthoate-lyase (rxn02898_c0), EC 4.1.3.36
   Succinylbenzoyl-CoA => CoA + 1-4-Dihydroxy-2-naphthoate  (cytosol)
   Genes: menB [SHYC_RS08890]

8. 4-(2-carboxyphenyl)-4-oxobutanoyl-CoA dehydratase (cyclizing) (rxn05024_c0), EC 4.1.3.36
   H+ + Succinylbenzoyl-CoA => H2O + 1,4-Dihydroxy-2-naphthoyl-CoA  (cytosol)
   Genes: menB [SHYC_RS08890]

9. chorismate pyruvate-lyase (4-hydroxybenzoate-forming) (rxn00966_c0), EC 4.1.3.40
   Chorismate => Pyruvate + 4-Hydroxybenzoate  (cytosol)

10. all-trans-octaprenyl-diphosphate:4-hydroxybenzoate 3-octaprenyltransferase (rxn03893_c0), EC 2.5.1.-, 2.5.1.39
   4-Hydroxybenzoate + Farnesylfarnesylgeraniol => PPi + H+ + 3-Octaprenyl-4-hydroxybenzoate  (cytosol)

11. 3-octaprenyl-4-hydroxybenzoate carboxy-lyase (rxn03393_c0), EC 4.1.1.-
   H+ + 3-Octaprenyl-4-hydroxybenzoate => CO2 + 2-Octaprenylphenol  (cytosol)

12. rxn03397_c0, EC 2.1.1.201
   S-Adenosyl-L-methionine + 2-Octaprenyl-6-methoxy-1,4-benzoquinone => S-Adenosyl-homocysteine + H+ + 2-Octaprenyl-3-methyl-6-methoxy-1,4-benzoquinone  (cytosol)

13. 2-Octaprenyl-3-methyl-6-methoxy-1,4-benzoquinone ,NADPH2:oxygen oxidoreductase (rxn04139_c0), EC 1.14.13.-
   NADPH + O2 + H+ + 2-Octaprenyl-3-methyl-6-methoxy-1,4-benzoquinone => H2O + NADP + 2-Octaprenyl-3-methyl-5-hydroxy-6-methoxy-1,4-benzoquinone  (cytosol)

14. 3-demethylubiquinone-9 3-o-methyltransferase (rxn11946_c0), EC 2.1.1.64
   S-Adenosyl-L-methionine + 2-Octaprenyl-3-methyl-5-hydroxy-6-methoxy-1,4-benzoquinone => S-Adenosyl-homocysteine + H+ + Ubiquinone-8  (cytosol)

15. S-adenosyl-L-methionine:3-(all-trans-octaprenyl)benzene-1,2-diol 2-O-methyltransferase (rxn03395_c0), EC 2.1.1.222
   S-Adenosyl-L-methionine + 2-Octaprenyl-6-hydroxyphenol => S-Adenosyl-homocysteine + H+ + 2-Octaprenyl-6-methoxyphenol  (cytosol)

Genes: menB, menH, SHYC_RS04055, hisC, SHYC_RS01635, menD, menE, SHYC_RS08905, menC